Cardiolipin Biosynthesis CL(i-15:0/i-15:0/i-15:0/19:0) (SMP0512963, PW539687)

Organism: Mus musculus
Category: Metabolite Pathway / Metabolic
Propagated by homology from PW451556

Description:
Cardiolipin (CL) is an important component of the inner mitochondrial membrane where it constitutes about 20% of the total lipid composition. It is essential for the optimal function of numerous enzymes that are involved in mitochondrial energy metabolism (Wikipedia). Cardiolipin biosynthesis occurs mainly in the mitochondria, but there also exists an alternative synthesis route for CDP-diacylglycerol that takes place in the endoplasmic reticulum. This second route may supplement this pathway. All membrane-localized enzymes are coloured dark green in the image. First, dihydroxyacetone phosphate (or glycerone phosphate) from glycolysis is used by the cytosolic enzyme glycerol-3-phosphate dehydrogenase [NAD(+)] to synthesize sn-glycerol 3-phosphate. Second, the mitochondrial outer membrane enzyme glycerol-3-phosphate acyltransferase esterifies an acyl-group to the sn-1 position of sn-glycerol 3-phosphate to form 1-acyl-sn-glycerol 3-phosphate (lysophosphatidic acid or LPA). Third, the enzyme 1-acyl-sn-glycerol-3-phosphate acyltransferase converts LPA into phosphatidic acid (PA or 1,2-diacyl-sn-glycerol 3-phosphate) by esterifying an acyl-group to the sn-2 position of the glycerol backbone. PA is then transferred to the inner mitochondrial membrane to continue cardiolipin synthesis. Fourth, magnesium-dependent phosphatidate cytidylyltransferase catalyzes the conversion of PA into CDP-diacylglycerol. Fifth, CDP-diacylglycerol--glycerol-3-phosphate 3-phosphatidyltransferase synthesizes phosphatidylglycerophosphate (PGP). Sixth, phosphatidylglycerophosphatase and protein-tyrosine phosphatase dephosphorylates PGP to form phosphatidylglycerol (PG). Last, cardiolipin synthase catalyzes the synthesis of cardiolipin by transferring a phosphatidyl group from a second CDP-diacylglycerol to PG. It requires a divalent metal cation cofactor.

Proteins:
Glycerol-3-phosphate dehydrogenase [NAD(+)], cytoplasmic (Gpd1, P13707); Glycerol-3-phosphate dehydrogenase [NAD(+)], cytoplasmic (Gpd1, Q5DTS5); 1-Acyl-sn-glycerol-3-phosphate acyltransferase epsilon (Agpat5, Q9D1E8); 1-acyl-sn-glycerol-3-phosphate acyltransferase epsilon (Agpat5, Q8CGN6); Phosphatidate cytidylyltransferase 2 (Cds2, Q99L43); Phosphatidate cytidylyltransferase 2 (Cds2, Q6NSU1); CDP-diacylglycerol--glycerol-3-phosphate 3-phosphatidyltransferase, mitochondrial (Pgs1, Q8BHF7); CDP-diacylglycerol--glycerol-3-phosphate 3-phosphatidyltransferase, mitochondrial (Pgs1, Q8R4R7); Phosphatidylglycerophosphatase and protein-tyrosine phosphatase 1 (Ptpmt1, Q66GT5); Phosphatidylglycerophosphatase and protein-tyrosine phosphatase 1 (Ptpmt1, Q9D622); Glycerol-3-phosphate acyltransferase; Cardiolipin synthase

Genes in the diagram:
Gpam, Crls1

Metabolites:
CDP-DG(i-15:0/i-15:0); Coenzyme A; Cytidine monophosphate; Cytidine triphosphate; Dihydroxyacetone phosphate; Glycerol 3-phosphate; Hydrogen Ion; Isopentadecanoyl-CoA; LysoPA(i-15:0/0:0); NAD; NADH; PA(i-15:0/i-15:0); PG(16:0/16:0); Phosphate; Pyrophosphate; Water

Reactions among these elements:
1. Dihydroxyacetone phosphate + NADH => Glycerol 3-phosphate + NAD; catalysed by Glycerol-3-phosphate dehydrogenase [NAD(+)], cytoplasmic (Gpd1)
2. Isopentadecanoyl-CoA + Glycerol 3-phosphate => Coenzyme A + LysoPA(i-15:0/0:0); catalysed by Glycerol-3-phosphate acyltransferase

References:
PMID 3027100, PMID 3755721, PMID 3015943, PMID 1721057, PMID 16682971, PMID 16141072